Folate biosynthesis in Dyella jiangningensis
Subsystem of KBase model GCF_000632805.1, a genome-scale metabolic model of Dyella jiangningensis. It holds 13 reactions and 14 genes.
The model file names no subsystems; reactions are grouped by the subsystem or pathway that their identifiers have in BiGG, VMH, KEGG or MetaCyc, so a group may be only a fragment of its pathway.

1. chorismate:L-glutamine aminotransferase (rxn01257_c0), EC 2.6.1.85
   L-Glutamine + Chorismate <=> L-Glutamate + ADC  (cytosol)
   Genes: CH75_RS22310 or CH75_RS22310 or CH75_RS05175

2. 7,8-dihydropteroate:L-glutamate ligase (ADP-forming) (rxn01603_c0), EC 6.3.2.12, 6.3.2.17
   ATP + L-Glutamate + Dihydropteroate => ADP + Phosphate + H+ + Dihydrofolate  (cytosol)
   Genes: CH75_RS11180

3. Tetrahydrofolate:L-glutamate gamma-ligase (ADP-forming) (rxn00689_c0), EC 6.3.2.17
   ATP + L-Glutamate + Tetrahydrofolate => ADP + Phosphate + H+ + THF-L-glutamate  (cytosol)
   Genes: CH75_RS11180

4. 4-amino-4-deoxychorismate pyruvate-lyase (rxn03841_c0), EC 4.1.3.38
   ADC => Pyruvate + H+ + ABEE  (cytosol)
   Genes: CH75_RS05180

5. 2-amino-4-hydroxy-6-hydroxymethyl-7,8-dihydropteridine-diphosphate:4-aminobenzoate 2-amino-4-hydroxydihydropteridine-6-methenyltransferase (rxn02201_c0), EC 2.5.1.15
   ABEE + 2-Amino-4-hydroxy-6-hydroxymethyl-7-8-dihydropteridinediphosphate => PPi + H+ + Dihydropteroate  (cytosol)
   Genes: CH75_RS06680

6. 2-amino-4-hydroxy-6-hydroxymethyl-7,8-dihydropteridine:4-aminobenzoate 2-amino-4-hydroxydihydropteridine-6-methenyltransferase (rxn02200_c0), EC 2.5.1.15
   ABEE + 6-hydroxymethyl dihydropterin <=> H2O + Dihydropteroate  (cytosol)
   Genes: CH75_RS06680

7. GTP 8,9-hydrolase (rxn00302_c0), EC 3.5.4.16
   H2O + GTP => Formamidopyrimidine nucleoside triphosphate  (cytosol)
   Genes: (CH75_RS08190 and CH75_RS21535) or (CH75_RS03400 and CH75_RS12715)

8. formamidopyrimidine nucleoside triphosphate amidohydrolase (rxn03419_c0), EC 3.5.4.16
   H2O + Formamidopyrimidine nucleoside triphosphate <=> Formate + H+ + 2,5-Diaminopyrimidine nucleoside triphosphate  (cytosol)
   Genes: (CH75_RS08190 and CH75_RS21535) or (CH75_RS03400 and CH75_RS12715)

9. 2,5-Diaminopyrimidine nucleoside triphosphate mutase (rxn03421_c0), EC 3.5.4.16
   2,5-Diaminopyrimidine nucleoside triphosphate <=> 2,5-Diamino-6-(5'-triphosphoryl-3',4'-trihydroxy-2'-oxopentyl)- amino-4-oxopyrimidine  (cytosol)
   Genes: (CH75_RS08190 and CH75_RS21535) or (CH75_RS03400 and CH75_RS12715)

10. 2-Amino-4-hydroxy-6-(erythro-1,2,3-trihydroxypropyl) dihydropteridine triphosphate hydrolase (rxn03174_c0), EC 3.5.4.16
   2,5-Diamino-6-(5'-triphosphoryl-3',4'-trihydroxy-2'-oxopentyl)- amino-4-oxopyrimidine => H2O + 7,8-Dihydroneopterin 3'-triphosphate  (cytosol)
   Genes: (CH75_RS08190 and CH75_RS21535) or (CH75_RS03400 and CH75_RS12715)

11. 2-Amino-4-hydroxy-6-(erythro-1,2,3-trihydroxypropyl) dihydropteridine triphosphate phosphohydrolase (alkaline optimum) (rxn03167_c0), EC 3.1.3.1
   3 H2O + 7,8-Dihydroneopterin 3'-triphosphate => 3 Phosphate + 3 H+ + Dihydroneopterin  (cytosol)
   Genes: CH75_RS02615 and CH75_RS20860

12. 2-amino-4-hydroxy-6-(D-erythro-1,2,3-trihydroxypropyl)-7,8-dihydropteridine glycolaldehyde-lyase (rxn02504_c0), EC 4.1.2.25
   Dihydroneopterin <=> Glycolaldehyde + 6-hydroxymethyl dihydropterin  (cytosol)
   Genes: CH75_RS17415

13. ATP:2-amino-4-hydroxy-6-hydroxymethyl-7,8-dihydropteridine 6'-pyrophosphotransferase (rxn02503_c0), EC 2.7.6.3
   ATP + 6-hydroxymethyl dihydropterin <=> AMP + H+ + 2-Amino-4-hydroxy-6-hydroxymethyl-7-8-dihydropteridinediphosphate  (cytosol)
   Genes: CH75_RS17410 and CH75_RS04125

Genes: CH75_RS06680, CH75_RS17415, CH75_RS08190, CH75_RS21535, CH75_RS03400, CH75_RS12715, CH75_RS17410, CH75_RS04125, CH75_RS02615, CH75_RS20860, CH75_RS05180, CH75_RS22310, CH75_RS05175, CH75_RS11180